1352.8996 (emmamglass/PATHGENN): Glycolysis / Gluconeogenesis
Organism: Enterococcus faecium
30 reactions and 59 genes.
The model file names no subsystems; reactions are grouped by the subsystem or pathway that their identifiers have in BiGG, VMH, KEGG or MetaCyc, so a group may be only a fragment of its pathway.
Identifiers like efc:EFAU004_01836 are KEGG genes, often of other species, which seem to stand in for this genome's matching genes.

- ALPHA-D-GLUCOSE + Protein N-pros-phosphohistidine <-> 6-O-phosphonato-alpha-D-glucopyranose + Protein histidine in the cytosol. Protein-N(pai)-phosphohistidine:sugar N(pai)-phosphotransferase (EC 2.7.1.69), encoded by efc:EFAU004_01836 or efc:EFAU004_01279.
- Salicin + Protein N-pros-phosphohistidine <-> Salicin-6P + Protein histidine in the cytosol. Protein-N(pai)-phosphohistidine:sugar N(pai)-phosphotransferase (EC 2.7.1.69), encoded by efc:EFAU004_01836 or efc:EFAU004_01279.
- Salicin-6P + H2O <-> Saligenin + beta-D-Glucose 6-phosphate in the cytosol. Salicin 6-phosphate glucohydrolase (EC 3.2.1.86), encoded by efau:EFAU085_02022 or sof:NCTC11214_02786 or efc:EFAU004_00325 or efc:EFAU004_00371 or efc:EFAU004_00574 or efc:EFAU004_00368 or efc:EFAU004_01250 or efc:EFAU004_02287 or efc:EFAU004_00602 or efau:EFAU085_02021 or efu:HMPREF0351_12922 or efc:EFAU004_00612.
- Arbutin-6P + H2O <-> Quinol + beta-D-Glucose 6-phosphate in the cytosol. Arbutin 6-phosphate glucohydrolase (EC 3.2.1.86), encoded by efau:EFAU085_02022 or sof:NCTC11214_02786 or efc:EFAU004_00325 or efc:EFAU004_00371 or efc:EFAU004_00574 or efc:EFAU004_00368 or efc:EFAU004_01250 or efc:EFAU004_02287 or efc:EFAU004_00602 or efau:EFAU085_02021 or efu:HMPREF0351_12922 or efc:EFAU004_00612.
- ATP + beta-D-Glucose <-> ADP + H+ + beta-D-Glucose 6-phosphate in the cytosol. Glucokinase (EC 2.7.1.1, 2.7.1.2), encoded by ljo:LJ_0195 or masw:AM586_23275 or rgu:A4W93_04245 or efc:EFAU004_01749 or ptx:ABW99_20025 or myl:C3E77_01360.
- D-glucose-6-phosphate <-> beta-D-Glucose 6-phosphate in the cytosol. Glucose-6-Phosphate Isomerase (EC 5.1.3.15, 5.3.1.9), encoded by efc:EFAU004_01783 or eri:EEI45_01100.
- beta-D-Glucose 6-phosphate <-> D-fructose-6-phosphate in the cytosol. Glucose-6-Phosphate Isomerase (EC 5.3.1.9), encoded by efc:EFAU004_01783 or eri:EEI45_01100.
- Ursin + Protein N-pros-phosphohistidine <-> Arbutin-6P + Protein histidine in the cytosol. Protein-N(pai)-phosphohistidine:sugar N(pai)-phosphotransferase (EC 2.7.1.69), encoded by efc:EFAU004_01836 or efc:EFAU004_01279.
- ATP + ALPHA-D-GLUCOSE <-> ADP + H+ + 6-O-phosphonato-alpha-D-glucopyranose in the cytosol. ATP:alpha-D-glucose 6-phosphotransferase (EC 2.7.1.1, 2.7.1.2), encoded by ljo:LJ_0195 or masw:AM586_23275 or rgu:A4W93_04245 or efc:EFAU004_01749 or ptx:ABW99_20025 or myl:C3E77_01360.
- 6-O-phosphonato-alpha-D-glucopyranose <-> 6-O-phosphonato-beta-D-fructofuranose in the cytosol. RXN-6182 (EC 5.3.1.9), encoded by efc:EFAU004_01783 or eri:EEI45_01100.
- H2O + 1,6-di-O-phosphonato-beta-D-fructofuranose <-> Phosphate + 6-O-phosphonato-beta-D-fructofuranose in the cytosol. D-fructose 1,6-diphosphatase (EC 3.1.3.11), encoded by efau:EFAU085_02129.
- ATP + 6-O-phosphonato-beta-D-fructofuranose <-> ADP + H+ + 1,6-di-O-phosphonato-beta-D-fructofuranose in the cytosol. 6-phosphofructokinase (EC 2.7.1.11), encoded by efc:EFAU004_01292.
- 1,6-di-O-phosphonato-beta-D-fructofuranose <-> Glycerone-phosphate + Glyceraldehyde3-phosphate in the cytosol. 1,6-Diphosphofructose aldolase (EC 4.1.2.13), encoded by efc:EFAU004_00695 or efc:EFAU004_00358 or efc:EFAU004_00701.
- Glyceraldehyde3-phosphate <-> Glycerone-phosphate in the cytosol. Triosephosphate Isomerase (EC 5.3.1.1), encoded by efc:EFAU004_02074.
- NAD + Phosphate + Glyceraldehyde3-phosphate <-> NADH + H+ + 1,3-Bisphospho-D-glycerate in the cytosol. 3-phosphoglyceraldehyde dehydrogenase (EC 1.2.1.12, 1.2.1.59), encoded by efc:EFAU004_01020 or efc:EFAU004_02076.
- 3-Phosphoglycerate + ATP <-> 1,3-Bisphospho-D-glycerate + ADP in the cytosol. 3-PGK (EC 2.7.2.3), encoded by dsd:GD606_04755 or efc:EFAU004_02075.
- Ethanol + NAD <-> NADH + H+ + Acetaldehyde in the cytosol. ALCOHOL-DEHYDROG-RXN (EC 1.1.1.1, 1.1.1.71), encoded by efc:EFAU004_00239 or bal:BACI_c34570 or efc:EFAU004_00331 or lros:LROSL1_0248 or reh:H16_B1699.
- L-Lactate + NAD <-> NADH + Pyruvate + H+ in the cytosol. (S)-Lactate:NAD+ oxidoreductase (EC 1.1.1.27), encoded by efc:EFAU004_00945 or efc:EFAU004_02608.
- CoA + Pyruvate + 2 Oxidizedferredoxin <-> CO2 + Acetyl-CoA + H+ + 2 Reducedferredoxin in the cytosol. pyruvate synthase (EC 1.2.7.-, 1.2.7.1), encoded by efau:EFAU085_01697.
- Acetyl-CoA + Dihydrolipoamide <-> CoA + S-Acetyldihydrolipoamide in the cytosol. DIHYDLIPACETRANS-RXN (EC 2.3.1.12), encoded by efc:EFAU004_01092.
- Lipoamide + 2-Hydroxyethyl-ThPP <-> TPP + S-Acetyldihydrolipoamide in the cytosol. 2-(alpha-Hydroxyethyl)thiamine diphosphate:lipoamide (EC 1.2.4.1), encoded by efc:EFAU004_01094 or efc:EFAU004_01093.
- Pyruvate + TPP + H+ -> 2-Hydroxyethyl-ThPP + CO2 in the cytosol. pyruvate dehydrogenase E1 component alpha subunit (EC 1.2.4.1, 2.2.1.6, 4.1.1.1), encoded by efc:EFAU004_01094 or efc:EFAU004_01802 or efc:EFAU004_01093.
- ADP + Phosphoenolpyruvate + H+ <-> ATP + Pyruvate in the cytosol. ATP:pyruvate 2-O-phosphotransferase (EC 2.7.1.40), encoded by efc:EFAU004_01291.
- ATP + CoA + Acetate -> PPi + AMP + Acetyl-CoA + H+ in the cytosol. Acetyl-Coa Synthetase (EC 6.2.1.1), encoded by tsc:TSC_c07440 or llm:llmg_0627.
- D-Glucose <-> beta-D-Glucose in the cytosol. Aldose 1-epimerase (EC 5.1.3.3), encoded by synp:Syn7502_02178 or efu:HMPREF0351_10491 or efau:EFAU085_00376 or efc:EFAU004_00406.
- 3-Phosphoglycerate <-> 2-Phospho-D-glycerate in the cytosol. 2-Phospho-D-glycerate 2,3-phosphomutase (EC 5.4.2.1, 5.4.2.11, 5.4.2.12), encoded by efc:EFAU004_01564 or efc:EFAU004_00087.
- 2-Phospho-D-glycerate <-> H2O + Phosphoenolpyruvate in the cytosol. 14-3-2-protein (EC 4.2.1.11), encoded by efc:EFAU004_02073.
- ATP + Oxaloacetate <-> ADP + CO2 + Phosphoenolpyruvate in the cytosol. ATP:oxaloacetate carboxy-lyase (transphosphorylating) (EC 4.1.1.49), encoded by efu:HMPREF0351_10504.
- Glucose-1-phosphate <-> D-glucose-6-phosphate in the cytosol. Phosphoglucomutase (EC 5.4.2.2, 5.4.2.5), encoded by efau:EFAU085_02019 or stur:STURON_00823.
- Dihydrolipoamide-E + NAD <-> Enzyme N6-(lipoyl)lysine + NADH + H+ in the cytosol. Enzyme N6-(Dihydrolipoyl)Lysine:Nad+ Oxidoreductase; Dihydrolipoyl Dehydrogenase (EC 1.8.1.4), encoded by opr:Ocepr_1753 or efc:EFAU004_01091.